One subsystem of AGORA2 Streptococcus pneumoniae GA47461, a genome-scale metabolic model of Streptococcus pneumoniae GA47461, version 2.01: 4 reactions and 4 genes.

1. Adenine Phosphoribosyltransferase, EC 2.4.2.7, 2.4.2.8
   Adenine + 5-Phospho-alpha-D-ribose 1-diphosphate => AMP + Diphosphate  (cytosol)
   Genes: CN57_RS09795

2. Guanine Phosphoribosyltransferase, EC 2.4.2.22, 2.4.2.7, 2.4.2.8
   Guanine + 5-Phospho-alpha-D-ribose 1-diphosphate => GMP + Diphosphate  (cytosol)
   Genes: CN57_RS13415

3. Hypoxanthine Phosphoribosyltransferase (Hypoxanthine), EC 2.4.2.8
   Hypoxanthine + 5-Phospho-alpha-D-ribose 1-diphosphate => IMP + Diphosphate  (cytosol)
   Genes: CN57_RS13415

4. uracil phosphoribosyltransferase, EC 2.4.2.9
   5-Phospho-alpha-D-ribose 1-diphosphate + uracil => Diphosphate + UMP  (cytosol)
   Genes: CN57_RS08720 and (CN57_RS06270 or CN57_RS08720)

Subsystem: Nucleotide salvage pathway